One subsystem of Path2Models BMID000000142385, a genome-scale metabolic model of Ketogulonicigenium vulgare (strain WSH-001): 11 reactions and 11 genes.
The model assigns no subsystems; reactions are grouped by the KEGG pathway of their KEGG reaction, so a group may be only a fragment of its pathway. Arrows are two-way because the pipeline did not curate directions.

reaction | equation | compartment | EC | gene rule | PMID
sn-Glycero-3-phosphoethanolamine glycerophosphohydrolase | H2O + sn-glycero-3-phosphoethanolamine zwitterion <=> H(+) + ethanolamine + sn-glycerol 3-phosphate(2-) | intracellular | 3.1.4.2, 3.1.4.46 | KVU_2166 | -
acyl-CoA:sn-glycerol-3-phosphate 1-O-acyltransferase | CoA + 1-acyl-sn-glycerol 3-phosphate <=> acyl-CoA + sn-glycerol 3-phosphate(2-) | intracellular | 2.3.1.15 | KVU_0109 or KVU_0139 or KVU_0875 | -
acyl-CoA:1-acyl-sn-glycerol-3-phosphate 2-O-acyltransferase | a 1,2-diacylglycerol-3-phosphate + CoA <=> 1-acyl-sn-glycerol 3-phosphate + acyl-CoA | intracellular | 2.3.1.51 | KVU_0144 or KVU_0791 | -
sn-Glycerol-3-phosphate:NAD+ 2-oxidoreductase | H(+) + NADH(2-) + glycerone phosphate <=> sn-glycerol 3-phosphate(2-) + NAD(+) | intracellular | 1.1.1.261, 1.1.1.8, 1.1.1.94 | KVU_2183 | -
sn-Glycerol-3-phosphate:NADP+ 2-oxidoreductase | H(+) + NADPH + glycerone phosphate <=> NADP(+) + sn-glycerol 3-phosphate(2-) | intracellular | 1.1.1.261, 1.1.1.94 | KVU_2183 | -
Phosphatidylglycerophosphate phosphohydrolase | H2O + 3-(3-sn-phosphatidyl)-sn-glycerol 1-phosphate <=> sn-glycerol 3-phosphate(2-) + phosphate | intracellular | 3.1.3.27 | KVU_0797 | -
sn-Glycero-3-phosphocholine glycerophosphohydrolase | H2O + L-alpha-glycerophosphocholine <=> H(+) + sn-glycerol 3-phosphate(2-) + choline | intracellular | 3.1.4.2, 3.1.4.46 | KVU_2166 | -
CDP-diacylglycerol:sn-glycerol-3-phosphate 3-phosphatidyltransferase | H(+) + CMP + 3-(3-sn-phosphatidyl)-sn-glycerol 1-phosphate <=> a CDP-diacylglycerol + sn-glycerol 3-phosphate(2-) | intracellular | 2.7.8.5 | KVU_0116 | -
CTP:phosphatidate cytidyltransferase | H(+) + diphosphate(3-) + a CDP-diacylglycerol <=> H(+) + a 1,2-diacylglycerol-3-phosphate + CTP(3-) | intracellular | 2.7.7.41 | KVU_1047 | -
CDP-diacylglycerol:phosphatidylglycerol 3-phosphatidyltransferase | H(+) + CMP + a cardiolipin <=> a CDP-diacylglycerol + sn-glycerol 3-phosphate(2-) | intracellular | 2.7.8.-, 2.7.8.5 | KVU_0045 | -
R07390 | alditol + a cardiolipin <=> 2 sn-glycerol 3-phosphate(2-) | intracellular | 2.7.8.- | KVU_0045 | -

Subsystem: Glycerophospholipid metabolism